Pyruvate metabolism in Saccharopolyspora erythraea NRRL 2338
Subsystem of KBase model GCF_000062885.1, a genome-scale metabolic model of Saccharopolyspora erythraea NRRL 2338. It holds 9 reactions and 17 genes.
The model file names no subsystems; reactions are grouped by the subsystem or pathway that their identifiers have in BiGG, VMH, KEGG or MetaCyc, so a group may be only a fragment of its pathway.

1. (S)-lactaldehyde:NAD+ oxidoreductase (rxn01053_c0), EC 1.2.1.-, 1.2.1.21, 1.2.1.22
   H2O + NAD + L-Lactaldehyde <=> NADH + 2 H+ + L-Lactate  (cytosol)
   Genes: SACE_RS18810 or SACE_RS19910
   KEGG R01446

2. (S)-Lactate:ferricytochrome-c 2-oxidoreductase (rxn00145_c0), EC 1.1.2.3
   2 Cytochrome c3+ + L-Lactate <=> Pyruvate + 2 H+ + 2 Cytochrome c2+  (cytosol)
   Genes: SACE_RS31375 and SACE_RS28215 and SACE_RS20900 and SACE_RS12785
   KEGG R00196

3. ATP:pyruvate,water phosphotransferase (rxn00147_c0), EC 2.7.9.2
   H2O + ATP + Pyruvate => Phosphate + AMP + Phosphoenolpyruvate + 3 H+  (cytosol)
   Genes: SACE_RS35350 and SACE_RS12130 and ppsA
   KEGG R00199

4. Acetyl phosphate phosphohydrolase (rxn00227_c0), EC 3.6.1.7
   H2O + Acetylphosphate => Phosphate + Acetate + H+  (cytosol)
   Genes: SACE_RS29120
   KEGG R00317

5. (R)-S-Lactoylglutathione hydrolase (rxn01274_c0), EC 3.1.2.6
   H2O + (R)-S-Lactoylglutathione => GSH + H+ + D-Lactate  (cytosol)
   Genes: SACE_RS21150 and SACE_RS09955
   KEGG R01736

6. (R)-S-Lactoylglutathione methylglyoxal-lyase (isomerizing) (rxn01834_c0), EC 4.4.1.5
   (R)-S-Lactoylglutathione <=> GSH + 2-Oxopropanal  (cytosol)
   Genes: SACE_RS24825 and SACE_RS07000
   KEGG R02530

7. acetyl-CoA:glyoxylate C-acetyltransferase (thioester-hydrolysing, carboxymethyl-forming) (rxn00330_c0), EC 2.3.3.9, 4.1.3.2
   H2O + Acetyl-CoA + Glyoxalate => CoA + H+ + L-Malate  (cytosol)
   Genes: aceB
   KEGG R00472

8. (S)-malate:NAD+ oxidoreductase (decarboxylating) (rxn00159_c0), EC 1.1.1.38, 1.1.1.39
   NAD + L-Malate => NADH + CO2 + Pyruvate  (cytosol)
   Genes: SACE_RS30830
   KEGG R00214

9. (S)-Malate:NADP+ oxidoreductase(oxaloacetate-decarboxylating) (rxn00161_c0), EC 1.1.1.40
   NADP + L-Malate => NADPH + CO2 + Pyruvate  (cytosol)
   Genes: SACE_RS02770
   KEGG R00216

Genes: SACE_RS35350, SACE_RS12130, ppsA, SACE_RS31375, SACE_RS28215, SACE_RS20900, SACE_RS12785, SACE_RS18810, SACE_RS19910, SACE_RS30830, SACE_RS29120, SACE_RS02770, SACE_RS21150, SACE_RS09955, aceB, SACE_RS24825, SACE_RS07000